2576376.3 (emmamglass/PATHGENN): Porphyrin and chlorophyll metabolism
Organism: Streptococcus sp. 1643
10 reactions and 15 genes.
The model file names no subsystems; reactions are grouped by the subsystem or pathway that their identifiers have in BiGG, VMH, KEGG or MetaCyc, so a group may be only a fragment of its pathway.
Gene identifiers with a prefix, such as bwh:A9C19_05950, appear to be sequence matches in KEGG and can belong to other species.

1. Coproporphyrinogen-Iii:S-Adenosyl-L-Methionine Oxidoreductase(Decarboxylating) (rxn32318_c), EC 1.3.98.3, 1.3.99.22
   CoproporphyrinogenIII + 2 S-Adenosyl-L-methionine ⇌ ProtoporphyrinogenIX + 2 5'-Deoxyadenosine + 2 CO2 + 2 L-Methionine  (cytosol)
   Genes: bwh:A9C19_05950 or grl:LPB144_08830 or csr:Cspa_c34350

2. Protoporphyrinogen-IX:oxygen oxidoreductase (rxn02304_c), EC 1.3.3.4
   3 O2 + 2 ProtoporphyrinogenIX ⇌ 6 H2O + 2 Protoporphyrin  (cytosol)

3. FCLT (rxn30378_c), EC 4.99.1.1
   Protoporphyrin + Fe2+ ⇌ Heme + 2 H+  (cytosol)
   Genes: sor:SOR_1065

4. Anaerobic Cobalt Chelatase (rxn37661_c), EC 4.99.1.3
   Co2+ + Sirohydrochlorin ⇌ Cobalt-precorrin 2 + 2 H+  (cytosol)
   Genes: lgo:JCM16774_2166 or kal:KALB_1452

5. S-Adenosyl-L-Methionine:Cobalt-Precorrin-5B (C1)-Methyltransferase (rxn07587_c), EC 2.1.1.195
   Cobalt-precorrin 5B + S-Adenosyl-L-methionine ⇌ Cobalt-precorrin 6 + S-Adenosyl-homocysteine + H+  (cytosol)
   Genes: pth:PTH_0951 or fpr:FP2_02770 or fpa:FPR_29210

6. S-Adenosyl-L-methionine:precorrin-3B C17-methyltransferase (rxn03513_c), EC 2.1.1.131
   Precorrin 3B + S-Adenosyl-L-methionine ⇌ Precorrin 4 + S-Adenosyl-homocysteine + 2 H+  (cytosol)
   Genes: fgo:C4N16_00305

7. precorrin-3B C17-methyltransferase (rxn04047_c), EC 2.1.1.131
   Cobalt-precorrin 3 + S-Adenosyl-L-methionine ⇌ Cobalt-precorrin 4 + S-Adenosyl-homocysteine + H+  (cytosol)
   Genes: fgo:C4N16_00305

8. adenosylcobyric acid synthase (glutamine-hydrolysing) (rxn03540_c), EC 6.3.5.10
   Adenosyl cobyrinate diamide + 4 H2O + 4 ATP + 4 L-Glutamine ⇌ Adenosylcobyric acid + 4 ADP + 4 Phosphate + 4 L-Glutamate + 4 H+  (cytosol)
   Genes: mvu:Metvu_0505

9. CobT (rxn38087_c), EC 2.4.2.21
   Dimethylbenzimidazole + Nicotinate ribonucleotide ⇌ alpha-Ribazole 5'-phosphate + H+ + Niacin  (cytosol)
   Genes: bpl:BURPS1106A_1037 or bpsa:BBU_1201

10. alpha-ribazole 5-phosphate phosphatase (rxn03150_c), EC 3.1.3.73
   H2O + alpha-Ribazole 5'-phosphate → alpha-Ribazole + Phosphate  (cytosol)
   Genes: thep:DYI95_010310 or bpro:PMF13cell1_03450

Genes: bwh:A9C19_05950, grl:LPB144_08830, csr:Cspa_c34350, lgo:JCM16774_2166, kal:KALB_1452, pth:PTH_0951, fpr:FP2_02770, fpa:FPR_29210, mvu:Metvu_0505, bpl:BURPS1106A_1037, bpsa:BBU_1201, thep:DYI95_010310, bpro:PMF13cell1_03450, fgo:C4N16_00305, sor:SOR_1065